Pentose and glucuronate interconversions in Helicobacter pylori CPY1662
Subsystem of AGORA2 Helicobacter pylori CPY1662, a genome-scale metabolic model of Helicobacter pylori CPY1662, version 2.01. It holds 6 reactions and 7 genes.
Reactions are grouped by the subsystem they have in other AGORA2 strains.

- L-arabinose <-> L-Ribulose in the cytoplasm. L-arabinose isomerase (EC 5.3.1.4), encoded by HPCPY1662_RS02525.
- 2-Dehydro-3-deoxy-D-gluconate + ATP -> 2-Dehydro-3-deoxy-D-gluconate 6-phosphate + ADP + proton in the cytoplasm. 2-dehydro-3-deoxygluconokinase (EC 2.7.1.178, 2.7.1.45), encoded by HPCPY1662_RS03905.
- D-ribose <-> D-ribulose in the cytoplasm. D ribose aldose ketose isomerase, encoded by HPCPY1662_RS08650.
- gamma-D-Galactonolactone + Water <-> D-Galactonate + proton in the cytoplasm. D-Galactono-1,4-lactone hydroxyacylhydrolase, encoded by WP_001920211.1.
- L-Ribulose 5-phosphate <-> L-Xylulose 5-phosphate in the cytoplasm. L-ribulose-5-phosphate 3-epimerase, encoded by 992015.3.1535_38.peg.
- aldehydo-D-xylose <-> D-xylulose in the cytoplasm. xylose isomerase (EC 5.3.1.5), encoded by WP_001920009.1 or HPCPY1662_RS08055.